One subsystem of Path2Models BMID000000141039, a genome-scale metabolic model of Agrobacterium sp. (strain H13-3): 13 reactions and 15 genes.
The model assigns no subsystems; reactions are grouped by the KEGG pathway of their KEGG reaction, so a group may be only a fragment of its pathway. Arrows are two-way because the pipeline did not curate directions.

1. ATP:thiamine-diphosphate phosphotransferase, EC 2.7.4.15, 2.7.6.2
   Thiamin triphosphate + ADP ⇌ ATP + Thiamine diphosphate  (intracellular)
   Genes: AGROH133_09082

2. ATP:thiamine diphosphotransferase, EC 2.7.6.2
   H(+) + AMP + Thiamine diphosphate ⇌ ATP + Thiamine  (intracellular)
   Genes: AGROH133_09082

3. Thiamin-triphosphate phosphohydrolase, EC 3.6.1.28
   Thiamin triphosphate + H2O ⇌ H(+) + Thiamine diphosphate + phosphate  (intracellular)
   Genes: AGROH133_09082

4. ATP:thiamin-phosphate phosphotransferase, EC 2.7.4.16
   ATP + thiamine(1+) monophosphate(2-) ⇌ ADP + Thiamine diphosphate  (intracellular)

5. glycine oxidase, EC 1.4.3.19
   2-iminoacetate ⇌ glycine  (intracellular)
   Genes: AGROH133_08711

6. L-cysteine:[ThiI] sulfurtransferase, EC 2.8.1.7
   L-cysteine zwitterion + [Enzyme]-cysteine ⇌ L-alanine zwitterion + [Enzyme]-S-sulfanylcysteine  (intracellular)
   Genes: AGROH133_06909 or AGROH133_06913

7. ATP:4-methyl-5-(2-hydroxyethyl)-thiazole 2-phosphotransferase, EC 2.7.1.50
   H(+) + ADP + 4-methyl-5-(2-phosphonatooxyethyl)thiazole(2-) ⇌ ATP + 5-(2-hydroxyethyl)-4-methylthiazole  (intracellular)
   Genes: AGROH133_11113 or MetaCyc_GH59_3503_MONOMER

8. ATP:4-amino-2-methyl-5-phosphomethylpyrimidine phosphotransferase, EC 2.7.4.7
   2-Methyl-4-amino-5-hydroxymethylpyrimidine diphosphate + ADP ⇌ ATP + 4-amino-2-methyl-5-phosphonatomethylpyrimidine(2-)  (intracellular)
   Genes: AGROH133_11115 or MetaCyc_GH59_3505_MONOMER

9. ATP:4-amino-5-hydroxymethyl-2-methylpyrimidine 5-phosphotransferase, EC 2.7.1.49
   H(+) + ADP + 4-amino-2-methyl-5-phosphonatomethylpyrimidine(2-) ⇌ ATP + 4-amino-5-hydroxymethyl-2-methylpyrimidine  (intracellular)
   Genes: AGROH133_11115 or MetaCyc_GH59_3505_MONOMER

10. R03472
   4-amino-5-hydroxymethyl-2-methylpyrimidine ⇌ 5-amino-1-(5-phosphonato-D-ribosyl)imidazol-3-ium  (intracellular)
   Genes: AGROH133_08712

11. 2-methyl-4-amino-5-hydroxymethylpyrimidine-diphosphate:4-methyl-5-(2-phosphoethyl)-thiazole 2-methyl-4-aminopyridine-5-methenyltransferase, EC 2.5.1.3
   H(+) + 2-Methyl-4-amino-5-hydroxymethylpyrimidine diphosphate + 4-methyl-5-(2-phosphonatooxyethyl)thiazole(2-) ⇌ diphosphate(3-) + thiamine(1+) monophosphate(2-)  (intracellular)
   Genes: AGROH133_11114 or AGROH133_12107 or MetaCyc_GH59_3504_MONOMER or MetaCyc_GH59_3911_MONOMER

12. 1-Deoxy-D-xylulose-5-phosphate pyruvate-lyase (carboxylating), EC 2.2.1.7
   H(+) + pyruvate + D-glyceraldehyde 3-phosphate ⇌ CO(2) + 1-deoxy-D-xylulose 5-phosphate(2-)  (intracellular)
   Genes: AGROH133_04351 or MetaCyc_GH59_688_MONOMER

13. 2-(2-carboxy-4-methylthiazol-5-yl)ethyl phosphate isomerase, EC 5.3.99.10
   2-(2-carboxy-4-methylthiazol-5-yl)ethyl phosphate ⇌ (R,Z)- 2-(2-carboxy-4-methylthiazol-5(2H)-ylidene)ethyl phosphate  (intracellular)

Subsystem: Thiamine metabolism